One subsystem of bin_027 (David-Lee86/min-com-choc), a genome-scale metabolic model of an organism or community that the file does not name: 5 reactions and 6 genes.

reaction | equation | compartment | EC | gene rule | PMID
beta-D-Glucose 6-phosphate ketol-isomerase | α-D-glucose 6-phosphate ⇌ β-D-fructofuranose 6-phosphate | cytosol | - | - | -
D-fructose-6-phosphate amidotransferase | β-D-fructofuranose 6-phosphate + L-glutamine ⇌ D-glucosamine 6-phosphate + L-glutamate | cytosol | - | (bin_027_contig46_66620_67633_-) or (bin_027_contig46_67608_68447_-) | -
D-Glucosamine 1-phosphate 1,6-phosphomutase | D-glucosamine 6-phosphate ⇌ α-D-glucosamine 1-phosphate | cytosol | - | (bin_027_contig21_2375_3097_-) or (bin_027_contig21_1762_2355_-) | -
Acetyl-CoA:D-glucosamine-1-phosphate N-acetyltransferase | acetyl-CoA + α-D-glucosamine 1-phosphate → N-acetyl-α-D-glucosamine 1-phosphate + CoA + H+ | cytosol | - | (bin_027_contig46_68594_69391_-) or (bin_027_contig46_69297_70049_-) | -
UTP:N-acetyl-alpha-D-glucosamine-1-phosphate uridylyltransferase | UTP + N-acetyl-α-D-glucosamine 1-phosphate + H+ → UDP-N-acetyl-α-D-glucosamine + diphosphate | cytosol | - | (bin_027_contig46_69297_70049_-) or (bin_027_contig46_68594_69391_-) | -

Subsystem: UDP-N-acetyl-D-glucosamine biosynthesis I